A KEGG organism pathway
Organism: Paenibacillus chitinolyticus (Prokaryotes > Bacteria > Bacilli > Paenibacillus)
Derived from the reference map by orthology, which does not show that the pathway is active here.

## Reactions
  Catechol => 2-Hydroxymuconate semialdehyde. Catechol + Oxygen <=> 2-Hydroxymuconate semialdehyde (R00816, EC 1.13.11.2). Catalysed by catechol 2,3-dioxygenase: PC41400_07190.
  4-Hydroxy-2-oxopentanoate => Pyruvate + Acetaldehyde. Acetaldehyde + Pyruvate <=> 4-Hydroxy-2-oxopentanoate (R00750, EC 4.1.3.39). Catalysed by 4-hydroxy 2-oxovalerate aldolase: PC41400_27830.
  Acetaldehyde => Acetyl-CoA. Acetaldehyde + CoA + NAD+ <=> Acetyl-CoA + NADH + H+ (R00228, EC 1.2.1.10). Catalysed by acetaldehyde dehydrogenase / alcohol dehydrogenase: PC41400_23230.
  4-Methylcatechol => 2-Hydroxy-5-methyl-cis,cis-muconic semialdehyde. 4-Methylcatechol + Oxygen <=> 2-Hydroxy-5-methyl-cis,cis-muconic semialdehyde (R05295, EC 1.13.11.2). Catalysed by catechol 2,3-dioxygenase: PC41400_07190.
  2,3-Dihydroxytoluene => 2-Hydroxy-6-keto-2,4-heptadienoate. 2,3-Dihydroxytoluene + Oxygen <=> 2-Hydroxy-6-keto-2,4-heptadienoate (R04089, EC 1.13.11.2). Catalysed by catechol 2,3-dioxygenase: PC41400_07190.
  Phenol => 4-Hydroxybenzoate. 4-Hydroxybenzoate <=> Phenol + CO2 (R01238, EC 4.1.1.61). Catalysed by flavin prenyltransferase: PC41400_11775, PC41400_18635.
  4-Hydroxyphenylacetate => 3,4-Dihydroxyphenylacetate. 4-Hydroxyphenylacetate + Oxygen + NADH + H+ <=> 3,4-Dihydroxyphenylacetate + NAD+ + H2O (R02698, EC 1.14.14.9). Catalysed by 4-hydroxyphenylacetate 3-monooxygenase: hpaB (PC41400_28695).
  3-Vinylcatechol => 2-Hydroxy-6-oxoocta-2,4,7-trienoate. 3-Vinylcatechol + Oxygen <=> 2-Hydroxy-6-oxoocta-2,4,7-trienoate (R05404, EC 1.13.11.2). Catalysed by catechol 2,3-dioxygenase: PC41400_07190.
  1-Hydroxymethylnaphthalene => 1-Naphthaldehyde. 1-Hydroxymethylnaphthalene + NAD+ <=> 1-Naphthaldehyde + NADH + H+ (R06917, EC 1.1.1.1). Catalysed by acetaldehyde dehydrogenase / alcohol dehydrogenase: PC41400_23230.
  (2-Naphthyl)methanol => 2-Naphthaldehyde. (2-Naphthyl)methanol + NAD+ <=> 2-Naphthaldehyde + NADH + H+ (R06927, EC 1.1.1.1). Catalysed by acetaldehyde dehydrogenase / alcohol dehydrogenase: PC41400_23230.

The pathway described above: Degradation of aromatic compounds - Paenibacillus chitinolyticus
KEGG pathway pchi01220
Class: Pathway map
